One subsystem of EMBL GEMs Pseudomonas protegens CHA0, a genome-scale metabolic model of Pseudomonas protegens CHA0: 8 reactions and 10 genes.
The model file names no subsystems; reactions are grouped by the subsystem or pathway that their identifiers have in BiGG, VMH, KEGG or MetaCyc, so a group may be only a fragment of its pathway.

1. 4 hydroxyphenylacetate 3 monooxygenase FADH2, EC 1.14.14.9
   Flavin adenine dinucleotide reduced + O2 + 4-Hydroxyphenylacetate => Flavin adenine dinucleotide oxidized + H2O + 3-4-Dihydroxyphenylacetate  (cytosol)
   Genes: hpaB

2. 3 4 dihydroxyphenylacetate 2 3 dioxygenase, EC 1.13.11.15
   O2 + 3-4-Dihydroxyphenylacetate => H+ + 2-Hydroxy-5-carboxymethylmuconate-Semialdehyde  (cytosol)
   Genes: hpaD

3. 4 carboxy 2 hydroxymuconate 6 semialdehyde dehydrogenase, EC 1.2.1.60
   H2O + Nicotinamide adenine dinucleotide + 2-Hydroxy-5-carboxymethylmuconate-Semialdehyde => 2 H+ + Nicotinamide adenine dinucleotide - reduced + 5-Carboxymethyl-2-hydroxymuconate  (cytosol)
   Genes: hpaE

4. 5 carboxymethyl 2 hydroxymuconate delta isomerase, EC 5.3.3.10
   5-Carboxymethyl-2-hydroxymuconate => 5-Carboxy-2-oxohept-3-enedioate  (cytosol)
   Genes: PPRCHA0_RS17415

5. 5 carboxy 2 oxohept 3 enedioate decarboxylation
   H+ + 5-Carboxy-2-oxohept-3-enedioate => CO2 + 2-Hydroxyhepta-2-4-dienedioate  (cytosol)
   Genes: PPRCHA0_RS17395

6. 2hh24dd hydratase
   H2O + 2-Hydroxyhepta-2-4-dienedioate => 4-Hydroxy-2-ketopimelate  (cytosol)
   Genes: PPRCHA0_RS09410 or hpaH

7. 4h2kpi Lyase, EC 4.1.2.52
   4-Hydroxy-2-ketopimelate => Pyruvate + Succinic semialdehyde  (cytosol)
   Genes: hpaI or PPRCHA0_RS09420

8. 4 hydroxyphenylacetate 3 monooxygenase nadh, EC 1.14.14.9
   H+ + Nicotinamide adenine dinucleotide - reduced + O2 + 4-Hydroxyphenylacetate => H2O + Nicotinamide adenine dinucleotide + 3-4-Dihydroxyphenylacetate  (cytosol)
   Genes: hpaC or hpaB or (hpaC and hpaB)

Subsystem: 4 hydroxyphenylacetate catabolism